Exchange/demand reaction in an organism or community that the file does not name
Subsystem of iSDY_1059 (pascalaldo/bigg_models_data), a genome-scale metabolic model of an organism or community that the file does not name. It holds 173 reactions.
The model file names no subsystems; reactions are grouped by the subsystem or pathway that their identifiers have in BiGG, VMH, KEGG or MetaCyc, so a group may be only a fragment of its pathway.

Boundary reactions, cytosol, leaves the system: 5'-deoxyribose; S-Adenosyl-4-methylthio-2-oxobutanoate.
Boundary reactions, extracellular space, leaves the system: 1,5-Diaminopentane; 2-Dehydro-3-deoxy-D-gluconate; 4-Aminobutanoate; 4-Hydroxyphenylacetaldehyde; Acetate; Acetoacetate; Acetaldehyde; N-Acetyl-D-galactosamine; N-Acetyl-D-glucosamine; N-Acetyl-D-mannosamine; N-Acetylneuraminate; Adenine; Adenosine; Adenosylcobalamin; 2-Oxoglutarate; D-Alanyl-D-alanine; Allantoin; AMP; Arbutin; arsenite; Biotin; Butyrate (n-C4:0); butanesulfonate; Cobinamide; Cadmium; Cys-Gly; Choline; N,N'-diacetylchitobiose; Citrate; CMP; L-Carnitine; Cytosine; Cyanate; Cytidine; Deoxycytidine; Dodecanoate (n-C12:0); Deoxyguanosine; Deoxyinosine; Dimethyl sulfide; Dimethyl sulfoxide; Dopamine; dTMP; Deoxyuridine; Ethanolamine; ethanesulfonate; Ethanol; Formaldehyde; Ferrichrome; Formate; D-Fructose; D-Fructuronate; Fumarate; D-Glucose 6-phosphate; D-Galactose; Galactitol; D-Galacturonate; D-Glucosamine; gamma-butyrobetaine; D-Gluconate; D-Glucarate; D-Glucuronate; Glycine; Glycine betaine; Glycerol; Glycerol 3-phosphate; Glycolate; Guanosine; Oxidized glutathione; Reduced glutathione; GTP; Guanine; H2; Hydrogen peroxide; Hydrogen sulfide; Hexadecanoate (n-C16:0); Hg2+; Hypoxanthine; Indole; myo-Inositol; Inosine; Isethionic acid; Lactose; Maltose; Maltohexaose; Maltotriose; D-Mannose; D-Mannose 6-phosphate; Melibiose; Methanol; D-Mannitol; methanesulfonate; Nitrous oxide; Nicotinate; NMN; Nitric oxide; Nitrite; Nitrate; octadecanoate (n-C18:0); octadecenoate (n-C18:1); Ornithine; Orotate; Phenethylamine; Protoheme; Propionate (n-C3:0); Propanal; Phenylpropanoate; Phosphonate; Putrescine; Pyridoxamine; Pyridoxal; Pyridoxine; Pyruvate; L-Rhamnose; Shikimate; Sulfite; Spermidine; Succinate; Sucrose; sulfoacetate; Taurine; Thiamin; Thymine; Thymidine; trimethylamine; Trimethylamine N-oxide; Trehalose; Thiosulfate; tetradecanoate (n-C14:0); Tyramine; Uracil; Urea; Uridine; Xanthine; Xanthosine; 4-Hydroxyphenylacetate; 4-Aminobenzoate; Tetrathionate; Oxaloacetate; 2-Deoxy-D-ribose; cis-Aconitate; Diacetyl; cellobiose; (R,R)-2,3-Butanediol; Benzoate; 1,3-Propanediol; Phenylacetic acid; Salicin; D Galactosamine; Raffinose.
Boundary reactions, extracellular space, both ways: Calcium; Cob(I)alamin; Chloride; CO2; Co2+; Cu2+; Fe2+; Fe3+; H+; H2O; potassium; magnesium; Mn2+; Molybdate; Sodium; Ammonium; nickel; O2; Phosphate; Selenate; Sulfate; Zinc.